33043.0 (lanl/friendlyNets): Nicotinate and nicotinamide metabolism
Organism: Coprococcus eutactus
15 reactions and 12 genes.
The model file names no subsystems; reactions are grouped by the subsystem or pathway that their identifiers have in BiGG, VMH, KEGG or MetaCyc, so a group may be only a fragment of its pathway.

1. N-Ribosylnicotinamide:orthophosphate ribosyltransferase (rxn01646_c0), EC 2.4.2.1
   N-Ribosylnicotinamide + Phosphate <=> H+ + Nicotinamide + Ribose 1-phosphate  (cytosol)
   Genes: NQ536_RS06730 [WP_004850894.1]

2. Nicotinamide amidohydrolase (rxn00938_c0), EC 3.5.1.19, 3.5.1.4
   Nicotinamide + H2O => Niacin + NH3  (cytosol)
   Genes: NQ536_RS02515 [WP_044998079.1]

3. nicotinic acid mononucleotide pyrophosphorylase (rxn08981_c0), EC 2.4.2.11, 6.3.4.21
   H2O + ATP + PRPP + Niacin => ADP + Phosphate + PPi + H+ + Nicotinate ribonucleotide  (cytosol)
   Genes: WP_233419711.1

4. Nicotinate D-ribonucleotide phosphohydrolase (rxn02400_c0), EC 3.1.3.5
   Nicotinate ribonucleotide + H2O => Nicotinate D-ribonucleoside + Phosphate  (cytosol)
   Genes: NQ536_RS09060 [WP_004849146.1]

5. Nicotinate D-ribonucleoside:orthophosphate ribosyltransferase (rxn01647_c0), EC 2.4.2.1
   Phosphate + Nicotinate D-ribonucleoside <=> H+ + Niacin + Ribose 1-phosphate  (cytosol)
   Genes: NQ536_RS06730 [WP_004850894.1]

6. Nicotinate D-ribonucleotide:diphosphate phosphoribosyltransferase (rxn01265_c0), EC 2.4.2.11
   PPi + Nicotinate ribonucleotide <=> PRPP + Niacin  (cytosol)
   Genes: WP_233419711.1

7. Nicotinate-nucleotide:pyrophosphate phosphoribosyltransferase (carboxylating) (rxn02402_c0), EC 2.4.2.19
   H+ + PRPP + Quinolinate => CO2 + PPi + Nicotinate ribonucleotide  (cytosol)
   Genes: nadC [WP_004853885.1]

8. Nicotinamide-D-ribonucleotide amidohydrolase (rxn01669_c0), EC 3.5.1.42
   H2O + Nicotinamide ribonucleotide <=> NH3 + Nicotinate ribonucleotide  (cytosol)
   Genes: NQ536_RS08960 [WP_227135503.1]

9. ATP:nicotinamide-nucleotide adenylyltransferase (rxn02155_c0), EC 2.7.7.1, 2.7.7.18
   ATP + Nicotinate ribonucleotide <=> Deamido-NAD + PPi  (cytosol)
   Genes: nadD [WP_004850953.1]

10. deamido-NAD+:ammonia ligase (AMP-forming) (rxn00138_c0), EC 6.3.1.5, 6.3.5.1
   ATP + NH3 + Deamido-NAD => NAD + PPi + AMP + 2 H+  (cytosol)
   Genes: NQ536_RS12030 [WP_044997851.1]

11. NAD+ phosphohydrolase (rxn00076_c0), EC 3.6.1.22, 3.6.1.9
   H2O + NAD => AMP + 2 H+ + Nicotinamide ribonucleotide  (cytosol)
   Genes: nudC [WP_044998074.1]

12. ATP:nicotinamide-nucleotide adenylyltransferase (rxn00105_c0), EC 2.7.7.1, 2.7.7.18
   ATP + Nicotinamide ribonucleotide => NAD + PPi  (cytosol)
   Genes: nadD [WP_004850953.1]

13. ATP:NAD+ 2'-phosphotransferase (rxn00077_c0), EC 2.7.1.23
   ATP + NAD => NADP + ADP + H+  (cytosol)
   Genes: NQ536_RS04970 [WP_004848916.1]

14. L-aspartate:oxygen oxidoreductase (rxn00338_c0), EC 1.4.3.16
   O2 + L-Aspartate => H2O2 + H+ + Iminoaspartate  (cytosol)
   Genes: NQ536_RS08085 [WP_004853883.1]

15. glycerone phosphate:iminosuccinate alkyltransferase (cyclizing) (rxn02988_c0), EC 2.5.1.72
   Glycerone-phosphate + Iminoaspartate => Quinolinate + 2 H2O + Phosphate  (cytosol)
   Genes: nadA [WP_004853890.1]

Genes: nadA, NQ536_RS09060, NQ536_RS08960, nadC, NQ536_RS02515, nadD, NQ536_RS06730, WP_233419711.1, nudC, NQ536_RS04970, NQ536_RS08085, NQ536_RS12030